Published model iAbaylyiV4: indole-3-acetate degradation
Organism: Acinetobacter baylyi ADP1
1 reaction and 3 genes.
The model file names no subsystems; reactions are grouped by the subsystem or pathway that their identifiers have in BiGG, VMH, KEGG or MetaCyc, so a group may be only a fragment of its pathway.

- 2-aminobenzoate + nadph + o2 => nh4+ + co2 + catechol + nadp in the cytosol. anthranilate 1,2-dioxygenase (deaminating, decarboxylating), encoded by antA and antB and antC.

Genes: antA, antB, antC